One subsystem of 1150773.3 (emmamglass/PATHGENN), a genome-scale metabolic model of Streptococcus pyogenes JRS4: 6 reactions and 8 genes.
The model file names no subsystems; reactions are grouped by the subsystem or pathway that their identifiers have in BiGG, VMH, KEGG or MetaCyc, so a group may be only a fragment of its pathway.
The model names genes by KEGG entries, such as spz:M5005_Spy0152. These are probably homologs, not this organism's own genes.

1. Ribulose Phosphate 3 Epimerase, EC 5.-.-.-, 5.1.3.1, 5.1.3.22
   L-ribulose-5-phosphate <-> L-Xylulose 5-phosphate  (cytosol)
   Genes: spz:M5005_Spy0152 or sula:BFU36_07145

2. 2-Dehydro-3-deoxy-D-gluconate:NAD+ 5-oxidoreductase, EC 1.1.1.125, 1.1.1.127
   NAD + 2-keto-3-deoxygluconate <-> 2,5-Diketo-3-deoxy-D-gluconate + NADH + H+  (cytosol)
   Genes: saga:M5M_08075

3. 3-dehydro-L-gulonate-6-phosphate carboxy-lyase, EC 4.1.1.85
   3-keto-L-gulonate-6-phosphate + H+ -> CO2 + L-Xylulose 5-phosphate  (cytosol)
   Genes: spz:M5005_Spy0151

4. D-xylose:NADP+ 1-oxidoreductase, EC 1.1.1.179
   beta-D-Xylose + NADP <-> D-Xylonolactone + NADPH + H+  (cytosol)
   Genes: pta:HPL003_12505

5. L-ribulose-5-phosphate 4-epimerase, EC 5.1.3.4
   L-ribulose-5-phosphate <-> D-Xylulose5-phosphate  (cytosol)
   Genes: spy:SPy_0179

6. GALU, EC 2.7.7.9
   UTP + Glucose-1-phosphate <-> PPi + UDP-glucose  (cytosol)
   Genes: spy:SPy_0224 or spg:SpyM3_1853

Subsystem: Pentose and glucuronate interconversions